Urea cycle in Escherichia coli P0304777 10
Subsystem of AGORA2 Escherichia coli P0304777 10, a genome-scale metabolic model of Escherichia coli P0304777 10, version 2.01. It holds 7 reactions and 11 genes.

1. N-acetylglutamate synthase (ACGS), EC 2.3.1.1
   Acetyl-CoA + L-glutamate -> N-acetyl-L-glutamate(2-) + CoA + H+  (cytosol)
   Genes: 1116171.3.3422_1.peg
   MetaNetX MNXR30582

2. Acetylornithine deacetylase, reversible (ACODAr), EC 3.5.1.14, 3.5.1.16
   N(2)-acetyl-L-ornithine + H2O <-> Acetate + Ornithine  (cytosol)
   Genes: 1116171.3.1797_14.peg or 1116171.3.1798_14.peg or 1116171.3.2265_10.peg or 1116171.3.3239_14.peg or 1116171.3.3990.peg
   MetaNetX MNXR30607

3. ornithine carbamoyltransferase (OCBT), EC 2.1.3.3
   Carbamoyl phosphate + Ornithine <-> L-citrulline + H+ + phosphate  (cytosol)
   Genes: 1116171.3.4956_21.peg
   MetaNetX MNXR51003

4. Ornithine Decarboxylase (ORNDC), EC 4.1.1.17
   H+ + Ornithine -> CO2 + Putrescine  (cytosol)
   Genes: ECP030477710_RS18185 or ECP030477710_RS05355
   Rhea 22967; KEGG R00670; MetaNetX MNXR102209

5. Spermidine Synthase (SPMS), EC 2.5.1.16
   S-Adenosylmethioninamine + Putrescine -> 5-Methylthioadenosine + H+ + Spermidine  (cytosol)
   Genes: ECP030477710_RS02740
   KEGG R01920; MetaNetX MNXR95860

6. N-acetyl-g-glutamyl-phosphate reductase (AGPR), EC 1.2.1.38
   2-acetamido-5-oxopentanoate + NADP+ + phosphate <-> N-acetyl-L-gamma-glutamyl phosphate(3-) + H+ + NADPH  (cytosol)
   Genes: 1116171.3.4657.peg
   MetaNetX MNXR571

7. L-Glutamate 5-Semialdehyde Dehydratase (Spontaneous) (G5SADs)
   L-Glutamate 5-semialdehyde -> 1-Pyrroline-5-carboxylate + H2O + H+  (cytosol)
   Rhea 28237; KEGG R03314; MetaNetX MNXR99897